One subsystem of NM10 (wtscott31/megasphaera-mjr8396c-gem), a genome-scale metabolic model of an organism or community that the file does not name: 3 reactions and 1 gene.

1. 3-oxoadipate:NAD+ oxidoreductase, EC 1.3.1.32
   H+ + NADH + Maleylacetate => NAD + 3-Oxoadipate  (cytosol)
   Genes: APHY01000022_1_105
   KEGG R02988; MetaNetX MNXR107871

2. 3-oxoadipate:NADP+ oxidoreductase, EC 1.3.1.32
   H+ + NADPH + Maleylacetate => NADP + 3-Oxoadipate  (cytosol)
   Genes: APHY01000022_1_105
   KEGG R02989; MetaNetX MNXR107872

3. maleylacetate reductase, EC 1.3.1.32
   H+ + NADH + 5-Methylmaleylacetate => NAD + 2-Methyl-3-oxoadipate  (cytosol)
   Genes: APHY01000022_1_105

Subsystem: chlorosalicylate degradation